L-arginine degradation VI (arginase 2 pathway) in an organism or community that the file does not name
Subsystem of bsubtilis (hollowjellyfish0405/GEM-Analysis-gapseq-AlphaGEM-Zebrafish), a genome-scale metabolic model of an organism or community that the file does not name. It holds 9 reactions and 5 genes.

reaction | equation | compartment | EC | gene rule | PMID
L-Arginine amidinohydrolase | H2O + L-Arginine -> Urea + Ornithine | cytosol | 3.5.3.1 | sp_P39138_P39138 | -
L-Ornithine:2-oxo-acid aminotransferase | 2-Oxoglutarate + Ornithine <-> L-Glutamate + L-Glutamate5-semialdehyde | cytosol | 2.6.1.13 | sp_P38021_P38021 | -
L-glutamate 5-semialdehyde dehydratase (spontaneous) | L-Glutamate5-semialdehyde -> H2O + H+ + 1-Pyrroline-5-carboxylate | cytosol | - | - | -
L-Proline:NAD+ 5-oxidoreductase | 2 H+ + NADH + 1-Pyrroline-5-carboxylate -> NAD + L-Proline | cytosol | 1.5.1.2 | sp_Q00777_Q00777 | -
proline oxidase | L-Proline + Ubiquinone-8 -> H+ + 1-Pyrroline-5-carboxylate + Ubiquinol-8 | cytosol | 1.5.5.2 | sp_O32179_O32179 or sp_P94390_P94390 or sp_Q00777_Q00777 | -
L-Proline:NADP+ 5-oxidoreductase | 2 H+ + NADPH + 1-Pyrroline-5-carboxylate -> NADP + L-Proline | cytosol | 1.5.1.2 | sp_Q00777_Q00777 | -
L-ornithine:2-oxoglutarate aminotransferase | 2-Oxoglutarate + Ornithine -> H2O + H+ + L-Glutamate + 3,4-Dihydro-2H-Pyrrole-2-carboxylate | cytosol | 2.6.1.13 | sp_P38021_P38021 | -
trans-4-Hydroxy-L-proline:NAD+ 5-oxidoreductase | NAD + trans-4-Hydroxy-L-proline -> 2 H+ + NADH + 3-Hydroxy-L-1-pyrroline-5-carboxylate | cytosol | 1.5.1.2 | sp_Q00777_Q00777 | -
trans-4-Hydroxy-L-proline:NADP+ 5-oxidoreductase | NADP + trans-4-Hydroxy-L-proline -> 2 H+ + NADPH + 3-Hydroxy-L-1-pyrroline-5-carboxylate | cytosol | 1.5.1.2 | sp_Q00777_Q00777 | -